glycogen biosynthesis III (from alpha-maltose 1-phosphate) in an organism or community that the file does not name
Subsystem of Fischerella-sp-NIES-3754 (paromita98/RECONSTRUCTION-OF-GENOME-SCALE-METABOLIC-MODEL), a genome-scale metabolic model of an organism or community that the file does not name. It holds 10 reactions and 2 genes.

reaction | equation | compartment | EC | gene rule | PMID
rxn00704_c0: alpha-D-Glucose 1-phosphate 1,6-phosphomutase | Glucose-1-phosphate ⇌ D-glucose-6-phosphate | cytosol | 5.4.2.2, 2.7.5.1 | - | -
rxn00778_c0: D-Ribose 1,5-phosphomutase | Ribose 1-phosphate ⇌ ribose-5-phosphate | cytosol | 5.4.2.2, 2.7.5.1 | - | -
rxn01134_c0: Maltose alpha-D-glucosylmutase | Maltose ⇌ TRHL | cytosol | 5.4.99.16 | NZ_AP017305_1_5035318_5036946 | -
rxn15225_c0: Maltose alpha-D-glucosylmutase | alpha-Maltose ⇌ TRHL | cytosol | 5.4.99.16 | NZ_AP017305_1_5035318_5036946 | -
rxn15226_c0: Maltose alpha-D-glucosylmutase | beta-Maltose ⇌ TRHL | cytosol | 5.4.99.16 | NZ_AP017305_1_5035318_5036946 | -
rxn02379_c0: alpha-D-Hexose 1-phosphate 1,6-phosphomutase | alpha-D-Hexose 1-phosphate ⇌ alpha-D-Hexose 6-phosphate | cytosol | 5.4.2.2, 2.7.5.1 | - | -
rxn08605_c0: 1,4-alpha-glucan branching enzyme (glycogen -> bglycogen) | branching glycogen → Glycogen | cytosol | 2.4.1.18 | NZ_AP017305_1_658575_656341 | -
rxn09399_c0: 1,4-alpha-glucan branching enzyme | Amylose ⇌ Glycogen | cytosol | 2.4.1.18 | NZ_AP017305_1_658575_656341 | -
rxn12204_c0: alpha-D-glucose 1,6-phosphomutase | Glucose-1-phosphate ⇌ beta-D-Glucose 6-phosphate | cytosol | 5.4.2.2, 2.7.5.1 | - | -
rxn15115_c0: D-Ribose 1,5-phosphomutase | Ribose 1-phosphate ⇌ alpha-D-Ribose 5-phosphate | cytosol | 5.4.2.2, 2.7.5.1 | - | -

Genes: NZ_AP017305_1_5035318_5036946, NZ_AP017305_1_658575_656341